AGORA2 Klebsiella pneumoniae UHKPC48: Transport, periplasmatic (part 2 of 3)
Organism: Klebsiella pneumoniae UHKPC48
492 reactions.
Reactions are grouped by the subsystem they have in other AGORA2 strains.

reaction | equation | compartment | EC | gene rule | PMID
FALDtex: formaldehyde diffusion extracellular to periplasm | formaldehyde [extracellular] ⇌ formaldehyde [periplasm] | several | - | - | -
r1421pp: Free Diffusion, periplasmatic | formaldehyde [periplasm] ⇌ formaldehyde [cytoplasm] | several | - | - | -
FCSNtex: 5-Fluorocytosine diffusion extracellular to periplasm | 5-Fluorocytosine [extracellular] ⇌ 5-Fluorocytosine [periplasm] | several | - | - | -
FCSNtpp: 5-fluorocytosine transport via Faciliated Diffusion, periplasmatic | 5-Fluorocytosine [periplasm] ⇌ 5-Fluorocytosine [cytoplasm] | several | - | - | -
FE2tex: Fe2+ diffusion extracellular to periplasm | Fe2+ [extracellular] ⇌ Fe2+ [periplasm] | several | - | - | -
FE2abcpp: iron (II) transport via ABC system, periplasmatic | ATP [cytoplasm] + Fe2+ [periplasm] + H2O [cytoplasm] → ADP [cytoplasm] + Fe2+ [cytoplasm] + H+ [cytoplasm] + phosphate [cytoplasm] | several | - | - | -
FE3tex: Fe3+ diffusion extracellular to periplasm | Fe3+ [extracellular] ⇌ Fe3+ [periplasm] | several | - | - | -
FE3abcpp: iron (III) transport via ABC system, periplasmatic | ATP [cytoplasm] + Fe3+ [periplasm] + H2O [cytoplasm] → ADP [cytoplasm] + Fe3+ [cytoplasm] + H+ [cytoplasm] + phosphate [cytoplasm] | several | 3.6.3.30 | - | -
FE3t4pp: iron III transport, periplasmatic | Fe3+ [periplasm] → Fe3+ [cytoplasm] | several | - | - | -
FECRMtex: Ferrichrome diffusion extracellular to periplasm | Ferrichrome [extracellular] ⇌ Ferrichrome [periplasm] | several | - | - | -
FECRMabcpp: Ferrichrome transport via ABC module, periplasmatic | ATP [cytoplasm] + Ferrichrome [periplasm] + H2O [cytoplasm] → ADP [cytoplasm] + Ferrichrome [cytoplasm] + H+ [cytoplasm] + phosphate [cytoplasm] | several | 3.6.3.34 | - | -
FORtex: Formate diffusion extracellular to periplasm | Formate [extracellular] ⇌ Formate [periplasm] | several | - | - | -
FORt2rpp: formate transport in via proton symport, periplasmatic | Formate [periplasm] + H+ [periplasm] ⇌ Formate [cytoplasm] + H+ [cytoplasm] | several | - | - | -
FRUtex: D-Fructose diffusion extracellular to periplasm | D-Fructose [extracellular] ⇌ D-Fructose [periplasm] | several | - | - | -
FRUptspp: D-fructose transport via PEP:Pyr PTS, periplasmatic | D-Fructose [periplasm] + Phosphoenolpyruvate [cytoplasm] → D-Fructose 1-phosphate [cytoplasm] + Pyruvate [cytoplasm] | several | - | - | -
FRUt1rpp: Transport of D-Fructose via Uniport, periplasmatic | D-Fructose [periplasm] ⇌ D-Fructose [cytoplasm] | several | - | - | -
FUC1P_Ltex: L-Fucose 1-phosphate diffusion extracellular to periplasm | L-Fucose 1-phosphate [extracellular] ⇌ L-Fucose 1-phosphate [periplasm] | several | - | - | -
F1PPtpp: Fucose 1-phosphate transport via phosphate antiport, periplasmatic | L-Fucose 1-phosphate [periplasm] + 2 phosphate [cytoplasm] ⇌ L-Fucose 1-phosphate [cytoplasm] + 2 phosphate [periplasm] | several | - | - | -
FUC_Ltex: L-fucose diffusion extracellular to periplasm | L-fucose [extracellular] ⇌ L-fucose [periplasm] | several | - | - | -
FUCt2_1pp: L-fucose transport via proton symport (2 per proton), periplasmatic | 2 L-fucose [periplasm] + H+ [periplasm] ⇌ 2 L-fucose [cytoplasm] + H+ [cytoplasm] | several | - | - | -
FUMtex: Fumarate diffusion extracellular to periplasm | Fumarate [extracellular] ⇌ Fumarate [periplasm] | several | - | - | -
FUMt2_2pp: Fumarate transport via proton symport (2 H), periplasmatic | Fumarate [periplasm] + 2 H+ [periplasm] → Fumarate [cytoplasm] + 2 H+ [cytoplasm] | several | - | - | -
FUMtpp: Fumarate transport via diffusion, periplasmatic | Fumarate [cytoplasm] ⇌ Fumarate [periplasm] | several | - | - | -
G6Ptex: D-Glucose 6-phosphate diffusion extracellular to periplasm | D-Glucose 6-phosphate [extracellular] ⇌ D-Glucose 6-phosphate [periplasm] | several | - | - | -
G6Pt6_2pp: Glucose-6-phosphate transport via phosphate antiport, periplasmatic | D-Glucose 6-phosphate [periplasm] + 2 phosphate [cytoplasm] → D-Glucose 6-phosphate [cytoplasm] + 2 phosphate [periplasm] | several | - | - | -
GALCTN_Dtex: D-Galactonate diffusion extracellular to periplasm | D-Galactonate [extracellular] ⇌ D-Galactonate [periplasm] | several | - | - | -
GALCTNt2rpp: D-galactonate transport via proton symport, reversible, periplasmatic | D-Galactonate [periplasm] + H+ [periplasm] ⇌ D-Galactonate [cytoplasm] + H+ [cytoplasm] | several | - | - | -
GALCT_Dtex: D-Galactarate diffusion extracellular to periplasm | D-Galactarate [extracellular] ⇌ D-Galactarate [periplasm] | several | - | - | -
GALACtpp: galactarate transport in via proton symport, periplasmatic | D-Galactarate [periplasm] + H+ [periplasm] ⇌ D-Galactarate [cytoplasm] + H+ [cytoplasm] | several | - | - | -
GALTtex: galactitol diffusion extracellular to periplasm | galactitol [extracellular] ⇌ galactitol [periplasm] | several | - | - | -
GALTptspp: Galactitol transport via PEP:Pyr PTS, periplasmatic | galactitol [periplasm] + Phosphoenolpyruvate [cytoplasm] → Galactitol 1-phosphate [cytoplasm] + Pyruvate [cytoplasm] | several | - | - | -
GALURt2rpp: galacturonate transport in via proton symport, periplasmatic | D-Galacturonate [cytoplasm] + H+ [cytoplasm] ⇌ D-Galacturonate [periplasm] + H+ [periplasm] | several | - | - | -
GALURtex: D-Galacturonate diffusion extracellular to periplasm | D-Galacturonate [extracellular] ⇌ D-Galacturonate [periplasm] | several | - | - | -
GALtex: D-Galactose diffusion extracellular to periplasm | D-Galactose [extracellular] ⇌ D-Galactose [periplasm] | several | - | - | -
GALabcpp: D-galactose transport via ABC system, periplasmatic | ATP [cytoplasm] + D-Galactose [periplasm] + H2O [cytoplasm] → ADP [cytoplasm] + D-Galactose [cytoplasm] + H+ [cytoplasm] + phosphate [cytoplasm] | several | 3.6.3.17 | - | -
GALt1rpp: Galactose Transport (Uniport), periplasmatic | D-Galactose [periplasm] ⇌ D-Galactose [cytoplasm] | several | - | - | -
GALt2_2ipp: D-Galactose Transport via Proton Symport, periplasmatic | D-Galactose [periplasm] + 2 H+ [periplasm] → D-Galactose [cytoplasm] + 2 H+ [cytoplasm] | several | - | - | -
GAMtex: D-Glucosamine diffusion extracellular to periplasm | D-Glucosamine [extracellular] ⇌ D-Glucosamine [periplasm] | several | - | - | -
GAMptspp: D-glucosamine transport via PEP:Pyr PTS, periplasmatic | D-Glucosamine [periplasm] + Phosphoenolpyruvate [cytoplasm] → D-Glucosamine 6-phosphate [cytoplasm] + Pyruvate [cytoplasm] | several | - | - | -
GCHOLAtex: Glycocholate diffusion extracellular to periplasm | glycocholate [extracellular] ⇌ glycocholate [periplasm] | several | - | - | -
GLCNtex: D-gluconate diffusion extracellular to periplasm | D-gluconate [extracellular] ⇌ D-gluconate [periplasm] | several | - | - | -
GLCNt2rpp: D-gluconate transport via proton symport, reversible, periplasmatic | D-gluconate [periplasm] + H+ [periplasm] ⇌ D-gluconate [cytoplasm] + H+ [cytoplasm] | several | - | - | -
GLCRtex: D-glucarate(2-) diffusion extracellular to periplasm | D-glucarate(2-) [extracellular] ⇌ D-glucarate(2-) [periplasm] | several | - | - | -
GLCRt2pp: glucarate transport in via proton symport, periplasmatic | D-glucarate(2-) [periplasm] + H+ [periplasm] ⇌ D-glucarate(2-) [cytoplasm] + H+ [cytoplasm] | several | - | - | -
GLCURtex: D-glucuronate diffusion extracellular to periplasm | D-glucuronate [extracellular] ⇌ D-glucuronate [periplasm] | several | - | - | -
GLCURt2rpp: glucuronate transport in via proton symport, periplasmatic | D-glucuronate [periplasm] + H+ [periplasm] ⇌ D-glucuronate [cytoplasm] + H+ [cytoplasm] | several | - | - | -
GLC_Dtex: D-glucose diffusion extracellular to periplasm | D-glucose [extracellular] ⇌ D-glucose [periplasm] | several | - | - | -
GLCabcpp: D-glucose transport via ABC system, periplasmatic | ATP [cytoplasm] + D-glucose [periplasm] + H2O [cytoplasm] → ADP [cytoplasm] + D-glucose [cytoplasm] + H+ [cytoplasm] + phosphate [cytoplasm] | several | 3.6.3.17 | - | -
GLCptspp: D-glucose transport via PEP:Pyr PTS, periplasmatic | D-glucose [periplasm] + Phosphoenolpyruvate [cytoplasm] → D-Glucose 6-phosphate [cytoplasm] + Pyruvate [cytoplasm] | several | - | - | -
GLCt2pp: D-glucose transport in via proton symport, periplasmatic | D-glucose [periplasm] + H+ [periplasm] → D-glucose [cytoplasm] + H+ [cytoplasm] | several | - | - | -
GLN_Ltex: L-glutamine diffusion extracellular to periplasm | L-glutamine [extracellular] ⇌ L-glutamine [periplasm] | several | - | - | -
GLNabcpp: L-glutamine transport via ABC system, periplasmatic | ATP [cytoplasm] + L-glutamine [periplasm] + H2O [cytoplasm] → ADP [cytoplasm] + L-glutamine [cytoplasm] + H+ [cytoplasm] + phosphate [cytoplasm] | several | 3.6.3.21 | - | -
GLU_Ltex: L-glutamate diffusion extracellular to periplasm | L-glutamate [extracellular] ⇌ L-glutamate [periplasm] | several | - | - | -
GLUabcpp: L-glutamate transport via ABC system, periplasmatic | ATP [cytoplasm] + L-glutamate [periplasm] + H2O [cytoplasm] → ADP [cytoplasm] + L-glutamate [cytoplasm] + H+ [cytoplasm] + phosphate [cytoplasm] | several | 3.6.3.21 | - | -
GLUt2rpp: L-glutamate transport via proton symport, reversible, periplasmatic | L-glutamate [periplasm] + H+ [periplasm] ⇌ L-glutamate [cytoplasm] + H+ [cytoplasm] | several | - | - | -
r1144pp: Major Facilitator (Mfs) Tcdb:2.A.18.6.3, periplasmatic | L-glutamate [periplasm] + Sodium [periplasm] → L-glutamate [cytoplasm] + Sodium [cytoplasm] | several | - | - | -
GLYASNtex: Glycyl-L-asparagine diffusion extracellular to periplasm | Glycyl-L-asparagine [extracellular] ⇌ Glycyl-L-asparagine [periplasm] | several | - | - | -
GLYASNabcpp: Glycyl-L-asparagine transport via ABC system, periplasmatic | ATP [cytoplasm] + Glycyl-L-asparagine [periplasm] + H2O [cytoplasm] → ADP [cytoplasm] + Glycyl-L-asparagine [cytoplasm] + H+ [cytoplasm] + phosphate [cytoplasm] | several | - | - | -
GLYASPtex: Glycyl-L-aspartate diffusion extracellular to periplasm | Glycyl-L-aspartate [extracellular] ⇌ Glycyl-L-aspartate [periplasm] | several | - | - | -
GLYASPabcpp: Glycyl-L-aspartate transport via ABC system, periplasmatic | ATP [cytoplasm] + Glycyl-L-aspartate [periplasm] + H2O [cytoplasm] → ADP [cytoplasm] + Glycyl-L-aspartate [cytoplasm] + H+ [cytoplasm] + phosphate [cytoplasm] | several | - | - | -
GLYBtex: glycine betaine diffusion extracellular to periplasm | glycine betaine [extracellular] ⇌ glycine betaine [periplasm] | several | - | - | -
GLYBabcpp: Glycine betaine transport via ABC system, periplasmatic | ATP [cytoplasm] + glycine betaine [periplasm] + H2O [cytoplasm] → ADP [cytoplasm] + glycine betaine [cytoplasm] + H+ [cytoplasm] + phosphate [cytoplasm] | several | - | - | -
GLYBt2rpp: Glycine betaine transport via proton symport, reversible, periplasmatic | glycine betaine [periplasm] + H+ [periplasm] ⇌ glycine betaine [cytoplasm] + H+ [cytoplasm] | several | - | - | -
GLYC3Ptex: Glycerol 3-phosphate diffusion extracellular to periplasm | Glycerol 3-phosphate [extracellular] ⇌ Glycerol 3-phosphate [periplasm] | several | - | - | -
GLYC3Pabcpp: sn-Glycerol 3-phosphate transport via ABC system, periplasmatic | ATP [cytoplasm] + Glycerol 3-phosphate [periplasm] + H2O [cytoplasm] → ADP [cytoplasm] + Glycerol 3-phosphate [cytoplasm] + H+ [cytoplasm] + phosphate [cytoplasm] | several | 3.6.3.20 | - | -
GLYC3Ptipp: glycerol-3-phosphate transport in via proton symport irreversible, periplasmatic | Glycerol 3-phosphate [periplasm] + H+ [periplasm] → Glycerol 3-phosphate [cytoplasm] + H+ [cytoplasm] | several | - | - | -
GLYCYStex: Gly-Cys diffusion extracellular to periplasm | Gly-Cys [extracellular] ⇌ Gly-Cys [periplasm] | several | - | - | -
GLYCYSabcpp: Gly-Cys ABC transporter, periplasmatic | ATP [cytoplasm] + Gly-Cys [periplasm] + H2O [cytoplasm] → ADP [cytoplasm] + Gly-Cys [cytoplasm] + H+ [cytoplasm] + phosphate [cytoplasm] | several | - | - | -
GLYCtex: Glycerol diffusion extracellular to periplasm | Glycerol [extracellular] ⇌ Glycerol [periplasm] | several | - | - | -
GLYCtpp: Glycerol Transport via Channel, periplasmatic | Glycerol [cytoplasm] ⇌ Glycerol [periplasm] | several | - | - | -
GLYGLNtex: Glycyl-L-glutamine diffusion extracellular to periplasm | Glycyl-L-glutamine [extracellular] ⇌ Glycyl-L-glutamine [periplasm] | several | - | - | -
GLYGLNabcpp: Glycyl-L-glutamine transport via ABC system, periplasmatic | ATP [cytoplasm] + Glycyl-L-glutamine [periplasm] + H2O [cytoplasm] → ADP [cytoplasm] + Glycyl-L-glutamine [cytoplasm] + H+ [cytoplasm] + phosphate [cytoplasm] | several | - | - | -
GLYGLUtex: Glycyl-L-glutamate diffusion extracellular to periplasm | Glycyl-L-glutamate [extracellular] ⇌ Glycyl-L-glutamate [periplasm] | several | - | - | -
GLYGLUabcpp: Glycyl-L-glutamate transport via ABC system, periplasmatic | ATP [cytoplasm] + Glycyl-L-glutamate [periplasm] + H2O [cytoplasm] → ADP [cytoplasm] + Glycyl-L-glutamate [cytoplasm] + H+ [cytoplasm] + phosphate [cytoplasm] | several | - | - | -
GLYLEUtex: Glycylleucine diffusion extracellular to periplasm | Glycylleucine [extracellular] ⇌ Glycylleucine [periplasm] | several | - | - | -
GLYLEUPEPT1tcpp: Transport of Glycylleucine by the Apical Pept1 Amino Acid Transporters, periplasmatic | Glycylleucine [periplasm] + H+ [periplasm] → Glycylleucine [cytoplasm] + H+ [cytoplasm] | several | - | - | -
GLYMETtex: Glycyl-L-methionine diffusion extracellular to periplasm | Glycyl-L-methionine [extracellular] ⇌ Glycyl-L-methionine [periplasm] | several | - | - | -
GLYMETabcpp: Glycyl-L-methionine transport via ABC system, periplasmatic | ATP [cytoplasm] + Glycyl-L-methionine [periplasm] + H2O [cytoplasm] → ADP [cytoplasm] + Glycyl-L-methionine [cytoplasm] + H+ [cytoplasm] + phosphate [cytoplasm] | several | - | - | -
GLYPHEtex: Glycylphenylalanine diffusion extracellular to periplasm | Glycylphenylalanine [extracellular] ⇌ Glycylphenylalanine [periplasm] | several | - | - | -
GLYPHEabcpp: Glycyl-L-phenylalanine transport via ABC system, periplasmatic | ATP [cytoplasm] + Glycylphenylalanine [periplasm] + H2O [cytoplasm] → ADP [cytoplasm] + Glycylphenylalanine [cytoplasm] + H+ [cytoplasm] + phosphate [cytoplasm] | several | - | - | -
GLYPROtex: Glycylproline diffusion extracellular to periplasm | Glycylproline [extracellular] ⇌ Glycylproline [periplasm] | several | - | - | -
GLYPROabcpp: Glycyl-L-proline transport via ABC system, periplasmatic | ATP [cytoplasm] + Glycylproline [periplasm] + H2O [cytoplasm] → ADP [cytoplasm] + Glycylproline [cytoplasm] + H+ [cytoplasm] + phosphate [cytoplasm] | several | - | - | -
GLYTYRtex: Glycyl-L-tyrosine diffusion extracellular to periplasm | Glycyl-L-tyrosine [extracellular] ⇌ Glycyl-L-tyrosine [periplasm] | several | - | - | -
GLYTYRabcpp: Glycyl-L-tyrosine transport via ABC system, periplasmatic | ATP [cytoplasm] + Glycyl-L-tyrosine [periplasm] + H2O [cytoplasm] → ADP [cytoplasm] + Glycyl-L-tyrosine [cytoplasm] + H+ [cytoplasm] + phosphate [cytoplasm] | several | - | - | -
GLYtex: Glycine diffusion extracellular to periplasm | Glycine [extracellular] ⇌ Glycine [periplasm] | several | - | - | -
GLYt2rpp: Glycine Reversible Transport via Proton Symport, periplasmatic | Glycine [periplasm] + H+ [periplasm] ⇌ Glycine [cytoplasm] + H+ [cytoplasm] | several | - | - | -
GSNtex: Guanosine diffusion extracellular to periplasm | Guanosine [extracellular] ⇌ Guanosine [periplasm] | several | - | - | -
GSNt2rpp: Guanosine Transport in via Proton Symport Reversible, periplasmatic | Guanosine [periplasm] + H+ [periplasm] ⇌ Guanosine [cytoplasm] + H+ [cytoplasm] | several | - | - | -
H2Otex: Water diffusion extracellular to periplasm | H2O [extracellular] ⇌ H2O [periplasm] | several | - | - | -
H2Otpp: H2O Transport via Diffusion, periplasmatic | H2O [periplasm] ⇌ H2O [cytoplasm] | several | - | - | -
H2tdpp: hydrogen transport, periplasmatic | Hydrogen [cytoplasm] ⇌ Hydrogen [periplasm] | several | - | - | -
H2tex: Hydrogen diffusion extracellular to periplasm | Hydrogen [extracellular] ⇌ Hydrogen [periplasm] | several | - | - | -
HDCAtex: Hexadecanoate (n-C16:0) diffusion extracellular to periplasm | Hexadecanoate (n-C16:0) [extracellular] ⇌ Hexadecanoate (n-C16:0) [periplasm] | several | - | - | -
HDCAt2pp: Hexadecanoate transport via proton symport, periplasmatic | H+ [periplasm] + Hexadecanoate (n-C16:0) [periplasm] → H+ [cytoplasm] + Hexadecanoate (n-C16:0) [cytoplasm] | several | - | - | -
HEXStex: hexanesulfonate diffusion extracellular to periplasm | hexanesulfonate [extracellular] ⇌ hexanesulfonate [periplasm] | several | - | - | -
HEXSabcpp: hexanesulfonate transport via ABC system, periplasmatic | ATP [cytoplasm] + H2O [cytoplasm] + hexanesulfonate [periplasm] → ADP [cytoplasm] + H+ [cytoplasm] + hexanesulfonate [cytoplasm] + phosphate [cytoplasm] | several | - | - | -
HG2abcpp: Mercury (Hg+2) ABC transporter, periplasmatic | ATP [cytoplasm] + H2O [cytoplasm] + Hg2+ [cytoplasm] → ADP [cytoplasm] + H+ [cytoplasm] + Hg2+ [periplasm] + phosphate [cytoplasm] | several | - | - | -
HG2tex: Hg2+ diffusion extracellular to periplasm | Hg2+ [extracellular] ⇌ Hg2+ [periplasm] | several | - | - | -
HIS_Ltex: L-histidine diffusion extracellular to periplasm | L-histidine [extracellular] ⇌ L-histidine [periplasm] | several | - | - | -
HISCAT1pp: Transport of L-Histidine by Y+ Transporter, periplasmatic | L-histidine [cytoplasm] ⇌ L-histidine [periplasm] | several | - | - | -
HISabcpp: L-histidine transport via ABC system, periplasmatic | ATP [cytoplasm] + H2O [cytoplasm] + L-histidine [periplasm] → ADP [cytoplasm] + H+ [cytoplasm] + L-histidine [cytoplasm] + phosphate [cytoplasm] | several | 3.6.3.21 | - | -
HISt2pp: L histidine transport in via proton symport, periplasmatic | H+ [periplasm] + L-histidine [periplasm] → H+ [cytoplasm] + L-histidine [cytoplasm] | several | - | - | -
HXANtex: Hypoxanthine diffusion extracellular to periplasm | Hypoxanthine [extracellular] ⇌ Hypoxanthine [periplasm] | several | - | - | -
HYXNtipp: Hypoxanthine transport irreversible, periplasmatic | Hypoxanthine [periplasm] → Hypoxanthine [cytoplasm] | several | - | - | -
Htex: proton diffusion extracellular to periplasm | H+ [extracellular] ⇌ H+ [periplasm] | several | - | - | -
ILE_Ltex: L-isoleucine diffusion extracellular to periplasm | L-isoleucine [extracellular] ⇌ L-isoleucine [periplasm] | several | - | - | -
ILEabcpp: L-isoleucine transport via ABC system, periplasmatic | ATP [cytoplasm] + H2O [cytoplasm] + L-isoleucine [periplasm] → ADP [cytoplasm] + H+ [cytoplasm] + L-isoleucine [cytoplasm] + phosphate [cytoplasm] | several | - | - | -
ILEt2rpp: L-isoleucine reversible transport via proton symport, periplasmatic | H+ [periplasm] + L-isoleucine [periplasm] ⇌ H+ [cytoplasm] + L-isoleucine [cytoplasm] | several | - | - | -
ILEt4pp: Transport of L-Isoleucine  via Sodium Symport, periplasmatic | L-isoleucine [periplasm] + Sodium [periplasm] → L-isoleucine [cytoplasm] + Sodium [cytoplasm] | several | - | - | -
INOSTtex: myo-inositol diffusion extracellular to periplasm | myo-inositol [extracellular] ⇌ myo-inositol [periplasm] | several | - | - | -
INSTt2rpp: Transport of Inositol via Proton Symport, periplasmatic | H+ [periplasm] + myo-inositol [periplasm] ⇌ H+ [cytoplasm] + myo-inositol [cytoplasm] | several | - | - | -
INStex: Inosine diffusion extracellular to periplasm | Inosine [extracellular] ⇌ Inosine [periplasm] | several | - | - | -
INSt2pp: Inosine Transport in via Proton Symport, Reversible, periplasmatic | H+ [periplasm] + Inosine [periplasm] ⇌ H+ [cytoplasm] + Inosine [cytoplasm] | several | - | - | -
ISETACtex: Isethionic acid diffusion extracellular to periplasm | Isethionic acid [extracellular] ⇌ Isethionic acid [periplasm] | several | - | - | -
ISETACabcpp: isethionate transport via ABC system, periplasmatic | ATP [cytoplasm] + H2O [cytoplasm] + Isethionic acid [periplasm] → ADP [cytoplasm] + H+ [cytoplasm] + Isethionic acid [cytoplasm] + phosphate [cytoplasm] | several | - | - | -
ISNZDtex: Isoniazid diffusion extracellular to periplasm | Isoniazid [extracellular] ⇌ Isoniazid [periplasm] | several | - | - | -
ISNZDppp: Isoniazid permease, periplasmatic | Isoniazid [periplasm] ⇌ Isoniazid [cytoplasm] | several | - | - | -
KESTOPTtex: Kestopentaose (4 fru, 1 glc inulin-type fructo-oligosaccharide) diffusion extracellular to periplasm | Kestopentaose (4 fru, 1 glc inulin-type fructo-oligosaccharide) [extracellular] ⇌ Kestopentaose (4 fru, 1 glc inulin-type fructo-oligosaccharide) [periplasm] | several | - | - | -
KESTOTTRtex: Kestotetraose (3 fru, 1 glc inulin-type fructo-oligosaccharide) diffusion extracellular to periplasm | Kestotetraose (3 fru, 1 glc inulin-type fructo-oligosaccharide) [extracellular] ⇌ Kestotetraose (3 fru, 1 glc inulin-type fructo-oligosaccharide) [periplasm] | several | - | - | -
KESTOtex: Kestose (2 fru, 1 glc inulin-type fructo-oligosaccharide) diffusion extracellular to periplasm | Kestose (2 fru, 1 glc inulin-type fructo-oligosaccharide) [extracellular] ⇌ Kestose (2 fru, 1 glc inulin-type fructo-oligosaccharide) [periplasm] | several | - | - | -
Ktex: potassium diffusion extracellular to periplasm | potassium [extracellular] ⇌ potassium [periplasm] | several | - | - | -
Kt1rpp: potassium transport via uniport reversible (facilitated diffusion), periplasmatic | potassium [periplasm] ⇌ potassium [cytoplasm] | several | - | - | -
Kt3pp: potassium proton antiporter irreversible, periplasmatic | H+ [periplasm] + potassium [cytoplasm] → H+ [cytoplasm] + potassium [periplasm] | several | - | - | -
LACTLtex: Lactulose diffusion extracellular to periplasm | Lactulose [extracellular] ⇌ Lactulose [periplasm] | several | - | - | -
LACTLtpp: Lactulose transport via proton symport, periplasmatic | H+ [periplasm] + Lactulose [periplasm] ⇌ H+ [cytoplasm] + Lactulose [cytoplasm] | several | - | - | -
LAC_Dtex: D-lactate diffusion extracellular to periplasm | D-lactate [extracellular] ⇌ D-lactate [periplasm] | several | - | - | -
D_LACt2pp: D-Lactate Transport via Proton Symport, periplasmatic | H+ [periplasm] + D-lactate [periplasm] ⇌ H+ [cytoplasm] + D-lactate [cytoplasm] | several | - | - | -
LAC_Ltex: L-lactate diffusion extracellular to periplasm | L-lactate [extracellular] ⇌ L-lactate [periplasm] | several | - | - | -
L_LACt2rpp: L-Lactate Reversible Transport via Proton Symport, periplasmatic | H+ [periplasm] + L-lactate [periplasm] ⇌ H+ [cytoplasm] + L-lactate [cytoplasm] | several | - | - | -
LCTStex: Lactose diffusion extracellular to periplasm | Lactose [extracellular] ⇌ Lactose [periplasm] | several | - | - | -
LCTSabcpp: lactose transport via ABC system (import), periplasmatic | ATP [cytoplasm] + H2O [cytoplasm] + Lactose [periplasm] → ADP [cytoplasm] + H+ [cytoplasm] + Lactose [cytoplasm] + phosphate [cytoplasm] | several | - | - | -
LCTStpp: Lactose transport via proton symport, periplasmatic | H+ [periplasm] + Lactose [periplasm] ⇌ H+ [cytoplasm] + Lactose [cytoplasm] | several | - | - | -
LCYSTtex: L-cysteate(1-) diffusion extracellular to periplasm | L-cysteate(1-) [extracellular] ⇌ L-cysteate(1-) [periplasm] | several | - | - | -
LCYSTabcpp: L-cysteate transport via ABC system, periplasmatic | L-cysteate(1-) [periplasm] + ATP [cytoplasm] + H2O [cytoplasm] → L-cysteate(1-) [cytoplasm] + ADP [cytoplasm] + H+ [cytoplasm] + phosphate [cytoplasm] | several | - | - | -
LEU_Ltex: L-leucine diffusion extracellular to periplasm | L-leucine [extracellular] ⇌ L-leucine [periplasm] | several | - | - | -
LEUabcpp: L-leucine transport via ABC system, periplasmatic | ATP [cytoplasm] + H2O [cytoplasm] + L-leucine [periplasm] → ADP [cytoplasm] + H+ [cytoplasm] + L-leucine [cytoplasm] + phosphate [cytoplasm] | several | - | - | -
LEUt2rpp: L-leucine reversible transport via proton symport, periplasmatic | H+ [periplasm] + L-leucine [periplasm] ⇌ H+ [cytoplasm] + L-leucine [cytoplasm] | several | - | - | -
LEUt4pp: Transport of L-Leucine via Sodium Symport, periplasmatic | L-leucine [periplasm] + Sodium [periplasm] → L-leucine [cytoplasm] + Sodium [cytoplasm] | several | - | - | -
M01989tex: Glycodeoxycholic Acid diffusion extracellular to periplasm | Glycodeoxycholic Acid [extracellular] ⇌ Glycodeoxycholic Acid [periplasm] | several | - | - | -
MALTHXtex: Maltohexaose diffusion extracellular to periplasm | Maltohexaose [extracellular] ⇌ Maltohexaose [periplasm] | several | - | - | -
MALTHXabcpp: maltohexaose transport via ABC system, periplasmatic | ATP [cytoplasm] + H2O [cytoplasm] + Maltohexaose [periplasm] → ADP [cytoplasm] + H+ [cytoplasm] + Maltohexaose [cytoplasm] + phosphate [cytoplasm] | several | - | - | -
MALTTRtex: maltotriose diffusion extracellular to periplasm | maltotriose [extracellular] ⇌ maltotriose [periplasm] | several | - | - | -
MALTTRabcpp: Maltotriose transport via ABC system, periplasmatic | ATP [cytoplasm] + H2O [cytoplasm] + maltotriose [periplasm] → ADP [cytoplasm] + H+ [cytoplasm] + maltotriose [cytoplasm] + phosphate [cytoplasm] | several | 3.6.3 | - | -
MALTtex: Maltose diffusion extracellular to periplasm | Maltose [extracellular] ⇌ Maltose [periplasm] | several | - | - | -
MALTabcpp: maltose transport via ABC system, periplasmatic | ATP [cytoplasm] + H2O [cytoplasm] + Maltose [periplasm] → ADP [cytoplasm] + H+ [cytoplasm] + Maltose [cytoplasm] + phosphate [cytoplasm] | several | 3.6.3.19 | - | -
MALTptspp: maltose transport via PEP:Pyr PTS, periplasmatic | Maltose [periplasm] + Phosphoenolpyruvate [cytoplasm] → Maltose 6-phosphate [cytoplasm] + Pyruvate [cytoplasm] | several | - | - | -
MAL_Ltex: (S)-malate(2-) diffusion extracellular to periplasm | L-malate [extracellular] ⇌ L-malate [periplasm] | several | - | - | -
MALNAtpp: na1[c]/malate symporter, periplasmatic | L-malate [periplasm] + Sodium [periplasm] ⇌ L-malate [cytoplasm] + Sodium [cytoplasm] | several | - | - | -
MALt2rpp: L-malate reversible transport via proton symport, periplasmatic | H+ [periplasm] + L-malate [periplasm] ⇌ H+ [cytoplasm] + L-malate [cytoplasm] | several | - | - | -
MALt2_2pp: Malate transport via proton symport (2 H), periplasmatic | 2 H+ [periplasm] + L-malate [periplasm] → 2 H+ [cytoplasm] + L-malate [cytoplasm] | several | - | - | -
MAN6Ptex: D-Mannose 6-phosphate diffusion extracellular to periplasm | D-Mannose 6-phosphate [extracellular] ⇌ D-Mannose 6-phosphate [periplasm] | several | - | - | -
MAN6Pt6_2pp: Mannose-6-phosphate transport via phosphate antiport, periplasmatic | D-Mannose 6-phosphate [periplasm] + 2 phosphate [cytoplasm] → D-Mannose 6-phosphate [cytoplasm] + 2 phosphate [periplasm] | several | - | - | -
MANTRtex: mannotriose (beta-1,4) diffusion extracellular to periplasm | mannotriose (beta-1,4) [extracellular] ⇌ mannotriose (beta-1,4) [periplasm] | several | - | - | -
MANTRabcpp: mannotriose transport via ABC transporter, periplasmatic | ATP [cytoplasm] + H2O [cytoplasm] + mannotriose (beta-1,4) [periplasm] → ADP [cytoplasm] + H+ [cytoplasm] + mannotriose (beta-1,4) [cytoplasm] + phosphate [cytoplasm] | several | - | - | -
MANtex: D-Mannose diffusion extracellular to periplasm | D-Mannose [extracellular] ⇌ D-Mannose [periplasm] | several | - | - | -
MANabcpp: mannose transport via ABC transporter, periplasmatic | ATP [cytoplasm] + H2O [cytoplasm] + D-Mannose [periplasm] → ADP [cytoplasm] + H+ [cytoplasm] + D-Mannose [cytoplasm] + phosphate [cytoplasm] | several | - | - | -
MANptspp: D-mannose transport via PEP:Pyr PTS, periplasmatic | D-Mannose [periplasm] + Phosphoenolpyruvate [cytoplasm] → D-Mannose 6-phosphate [cytoplasm] + Pyruvate [cytoplasm] | several | - | - | -
MELIBtex: Melibiose diffusion extracellular to periplasm | Melibiose [extracellular] ⇌ Melibiose [periplasm] | several | - | - | -
MELIBabcpp: melibiose transport via ABC system (import), periplasmatic | ATP [cytoplasm] + H2O [cytoplasm] + Melibiose [periplasm] → ADP [cytoplasm] + H+ [cytoplasm] + Melibiose [cytoplasm] + phosphate [cytoplasm] | several | - | - | -
MELIBt2rpp: Melibiose transport in via symport, reversible, periplasmatic | H+ [periplasm] + Melibiose [periplasm] ⇌ H+ [cytoplasm] + Melibiose [cytoplasm] | several | - | - | -